One subsystem of Gut microbiome atlas model msp_1138, a genome-scale metabolic model of [Clostridium] sp. CAG:628 (metagenomic species pangenome msp_1138): 17 reactions.
The model file names no subsystems; reactions are grouped by the subsystem or pathway that their identifiers have in BiGG, VMH, KEGG or MetaCyc, so a group may be only a fragment of its pathway.

1. L-Tyrosine:tRNA(Tyr) ligase (AMP-forming), EC 6.1.1.1
   ATP + H+ + L-Tyrosine + tRNA(Tyr) → PPi + AMP + L-Tyrosyl-tRNA(Tyr)  (cytosol)

2. L-Alanine:tRNA(Ala) ligase (AMP-forming), EC 6.1.1.7
   ATP + L-Alanine + H+ + tRNA(Ala) → PPi + AMP + L-Alanyl-tRNA  (cytosol)

3. L-Arginine:tRNA(Arg) ligase (AMP-forming), EC 6.1.1.19
   ATP + L-Arginine + H+ + tRNA(Arg) → PPi + AMP + L-Arginyl-tRNA  (cytosol)

4. L-Asparagine:tRNA(Asn) ligase (AMP-forming), EC 6.1.1.22
   ATP + H+ + L-Asparagine + tRNA(Asn) → PPi + AMP + Asn-tRNA(Asn)  (cytosol)

5. L-Cysteine:tRNA(Cys) ligase (AMP-forming), EC 6.1.1.16
   ATP + H+ + L-Cysteine + tRNA(Cys) → PPi + AMP + L-Cysteinyl-tRNA(Cys)  (cytosol)

6. Glycine:tRNA(Gly) ligase (AMP-forming), EC 6.1.1.14
   ATP + Glycine + H+ + tRNA(Gly) → PPi + AMP + Glycyl-tRNA(Gly)  (cytosol)

7. L-Histidine:tRNA(His) ligase (AMP-forming), EC 6.1.1.21
   ATP + H+ + L-Histidine + tRNA(His) → PPi + AMP + L-Histidyl-tRNA(His)  (cytosol)

8. L-Isoleucine:tRNA(Ile) ligase (AMP-forming), EC 6.1.1.5
   ATP + H+ + L-Isoleucine + tRNA(Ile) → PPi + AMP + L-Isoleucyl-tRNA(Ile)  (cytosol)

9. L-Leucine:tRNA(Leu) ligase (AMP-forming), EC 6.1.1.4
   ATP + H+ + L-Leucine + tRNA(Leu) → PPi + AMP + L-Leucyl-tRNA  (cytosol)

10. L-Methionine:tRNAMet ligase (AMP-forming), EC 6.1.1.10
   ATP + L-Methionine + H+ + tRNA(Met) → PPi + AMP + L-Methionyl-tRNA  (cytosol)

11. L-Phenylalanine:tRNA(Ala) ligase (AMP-forming), EC 6.1.1.20
   ATP + L-Phenylalanine + H+ + tRNA(Phe) → PPi + AMP + L-Phenylalanyl-tRNA(Phe)  (cytosol)

12. L-Proline:tRNA(Pro) ligase (AMP-forming), EC 6.1.1.15
   ATP + H+ + L-Proline + tRNA(Pro) → PPi + AMP + L-Prolyl-tRNA(Pro)  (cytosol)

13. L-Serine:tRNA(Ser) ligase (AMP-forming), EC 6.1.1.11
   ATP + L-Serine + tRNA(Ser) → PPi + AMP + L-Seryl-tRNA(Ser)  (cytosol)

14. L-Threonine:tRNA(Thr) ligase (AMP-forming), EC 6.1.1.3
   ATP + L-Threonine + tRNA(Thr) → PPi + AMP + L-Threonyl-tRNA(Thr)  (cytosol)

15. L-Tryptophan -tRNA(Trp) ligase (AMP-forming), EC 6.1.1.2
   ATP + L-Tryptophan + H+ + tRNA(Trp) → PPi + AMP + L-Tryptophanyl-tRNA(Trp)  (cytosol)

16. L-Valine:tRNAVal ligase (AMP-forming), EC 6.1.1.9
   ATP + H+ + L-Valine + tRNA(Val) → PPi + AMP + L-Valyl-tRNA(Val)  (cytosol)

17. L-Aspartate:tRNA(Asp) ligase (AMP-forming), EC 6.1.1.12, 6.1.1.23
   ATP + L-Aspartate + H+ + tRNA(Asp) → PPi + AMP + L-Aspartyl-tRNA(Asp)  (cytosol)

Subsystem: Aminoacyl-tRNA biosynthesis